Folate metabolism in Streptococcus pneumoniae SP23 BS72
Subsystem of AGORA2 Streptococcus pneumoniae SP23 BS72, a genome-scale metabolic model of Streptococcus pneumoniae SP23 BS72, version 2.01. It holds 23 reactions and 17 genes.

1. 4-amino-4-deoxychorismate synthase (ADCS), EC 2.6.1.85
   chorismate + L-glutamine → 4-amino-4-deoxychorismate + L-glutamate  (cytosol)
   Genes: 406563.4.1128_21.peg or 406563.4.900_22.peg

2. 4-aminobenzoate synthase (ADCL), EC 4.1.3.38
   4-amino-4-deoxychorismate → 4-Aminobenzoate + H+ + Pyruvate  (cytosol)
   Genes: 406563.4.900_22.peg

3. dihydropteroate synthase (DHPS), EC 2.5.1.15
   2-Amino-4-hydroxy-6-hydroxymethyl-7,8-dihydropteridine + 4-Aminobenzoate → Dihydropteroate + H2O  (cytosol)
   Genes: CGSSP23BS72_RS13810

4. dihydrofolate synthase (DHFS), EC 6.3.2.12
   ATP + Dihydropteroate + L-glutamate → ADP + 7,8-Dihydrofolate + H+ + phosphate  (cytosol)
   Genes: 406563.4.123_11_19.peg or 406563.4.218_11_19.peg

5. dihydrofolate reductase (DHFOR2), EC 1.5.1.3
   7,8-Dihydrofolate + NADP+ ⇌ Folate + NADPH  (cytosol)
   Genes: CGSSP23BS72_RS20905

6. Dihydrofolate Reductase (DHFR), EC 1.5.1.3
   7,8-Dihydrofolate + H+ + NADPH ⇌ NADP+ + 5,6,7,8-Tetrahydrofolate  (cytosol)
   Genes: 406563.4.1667_12.peg

7. TetrahydrofolateL-glutamate gamma-ligase (ADP-forming) (FPGS_tm), EC 6.3.2.17
   ATP + L-glutamate + 5,6,7,8-Tetrahydrofolate → ADP + H+ + phosphate + Tetrahydrofolyl-[Glu](2)  (cytosol)
   Genes: 406563.4.123_11_19.peg or 406563.4.218_11_19.peg

8. Formate-Tetrahydrofolate Ligase (FTHFL), EC 6.3.2.17
   ATP + Formate + 5,6,7,8-Tetrahydrofolate → 10-Formyltetrahydrofolate + ADP + phosphate  (cytosol)
   Genes: CGSSP23BS72_RS14445

9. Folylpolyglutamate Synthetase (10Fthf) (FPGS7), EC 6.3.2.17
   10-Formyltetrahydrofolate + ATP + 4 L-glutamate → 10-formyltetrahydrofolate-[Glu](5) + ADP + 3 H2O + H+ + phosphate  (cytosol)
   Genes: (CGSSP23BS72_RS13815 or CGSSP23BS72_RS13355) and (CGSSP23BS72_RS13815 or CGSSP23BS72_RS13355)

10. Methenyltetrahydrofolate Cyclohydrolase (MTHFC), EC 3.5.4.9
   H2O + 5,10-Methenyltetrahydrofolate ⇌ 10-Formyltetrahydrofolate + H+  (cytosol)
   Genes: CGSSP23BS72_RS14445 or (CGSSP23BS72_RS19605 and CGSSP23BS72_RS19605)

11. dihydropteroate synthase (FOLD3), EC 2.5.1.15
   2-Amino-4-hydroxy-6-hydroxymethyl-7,8-dihydropteridine diphosphate + 4-Aminobenzoate → Dihydropteroate + Diphosphate  (cytosol)
   Genes: 406563.4.217.peg

12. Meso-diaminopimelate D-dehydrogenase (DAPMDH), EC 1.4.1.16
   meso-2,6-Diaminoheptanedioate + H2O + NADP+ ⇌ H+ + L-2-Amino-6-oxopimelate + NADPH + Ammonium  (cytosol)
   Genes: 406563.4.1590.peg

13. Dihydroneopterin triphosphate pyrophosphatase (DNTPPA), EC 3.6.1.-
   7,8-dihydroneopterin 3-triphosphate(4-) + H2O → Dihydroneopterin monophosphate + H+ + Diphosphate  (cytosol)

14. Dihydroneopterin monophosphate dephosphorylase (DNMPPA), EC 3.6.1.-
   Dihydroneopterin monophosphate + H2O → Dihydroneopterin + phosphate  (cytosol)

15. dihydroneopterin aldolase (DHNPA), EC 4.1.2.25
   Dihydroneopterin → 2-Amino-4-hydroxy-6-hydroxymethyl-7,8-dihydropteridine + glycolaldehyde  (cytosol)
   Genes: 406563.4.220_7.peg

16. 2-amino-4-hydroxy-6-hydroxymethyldihydropteridine diphosphokinase (HPPK), EC 2.7.6.3
   2-Amino-4-hydroxy-6-hydroxymethyl-7,8-dihydropteridine + ATP → 2-Amino-4-hydroxy-6-hydroxymethyl-7,8-dihydropteridine diphosphate + AMP + H+  (cytosol)
   Genes: 406563.4.220_7.peg

17. 5-Formethyltetrahydrofolate Cyclo-Ligase (FTHFCL), EC 6.3.3.2
   5-formyltetrahydrofolate(2-) + ATP → ADP + 5,10-Methenyltetrahydrofolate + phosphate  (cytosol)
   Genes: CGSSP23BS72_RS22075

18. Methylenetetrahydrofolate Dehydrogenase (NADP) (MTHFD), EC 1.5.1.5
   5,10-Methylenetetrahydrofolate + NADP+ ⇌ 5,10-Methenyltetrahydrofolate + NADPH  (cytosol)
   Genes: CGSSP23BS72_RS19605 and CGSSP23BS72_RS19605

19. methylenetetrahydrofolate reductase NADPH2 (METFR), EC 1.5.1.20
   5-Methyltetrahydrofolate + NADP+ ⇌ 2 H+ + 5,10-Methylenetetrahydrofolate + NADPH  (cytosol)
   Genes: CGSSP23BS72_RS19090

20. GTP 7, 8-8, 9-Dihydrolase (r0120), EC 3.5.4.16
   GTP + H2O → Formamidopyrimidine nucleoside triphosphate  (cytosol)
   Genes: CGSSP23BS72_RS13820

21. Formamidopyrimidine Nucleoside Triphosphate 7, 8-8, 9-Dihydrolase (r0775), EC 3.5.4.16
   Formamidopyrimidine nucleoside triphosphate + H2O → 2,5-Diaminopyrimidine nucleoside triphosphate + Formate + H+  (cytosol)
   Genes: CGSSP23BS72_RS13820

22. GTP 7, 8-8, 9-Dihydrolase (r0777), EC 3.5.4.16
   2,5-Diaminopyrimidine nucleoside triphosphate → 2,5-Diamino-6-(5-triphosphoryl-3,4-trihydroxy-2-oxopentyl)- amino-4-oxopyrimidine  (cytosol)
   Genes: CGSSP23BS72_RS13820

23. 2-Amino-4-Hydroxy-6- (Erythro-1, 2, 3-Trihydroxypropyl) Dihydropteridine Triphosphate 7, 8-8, 9-Dihydrolase (r0708), EC 3.5.4.16
   7,8-dihydroneopterin 3-triphosphate(4-) + H2O → 2,5-Diamino-6-(5-triphosphoryl-3,4-trihydroxy-2-oxopentyl)- amino-4-oxopyrimidine  (cytosol)
   Genes: CGSSP23BS72_RS13820

Genes: 406563.4.900_22.peg, 406563.4.1128_21.peg, 406563.4.1590.peg, CGSSP23BS72_RS20905, 406563.4.1667_12.peg, 406563.4.123_11_19.peg, 406563.4.218_11_19.peg, 406563.4.220_7.peg, CGSSP23BS72_RS13810, 406563.4.217.peg, CGSSP23BS72_RS13815, CGSSP23BS72_RS13355, CGSSP23BS72_RS22075, CGSSP23BS72_RS14445, CGSSP23BS72_RS19090, CGSSP23BS72_RS19605, CGSSP23BS72_RS13820